Amino sugar and nucleotide sugar metabolism in Succinatimonas hippei (metagenomic species pangenome msp_1276)
Subsystem of Gut microbiome atlas model msp_1276, a genome-scale metabolic model of Succinatimonas hippei (metagenomic species pangenome msp_1276). It holds 10 reactions.
The model file names no subsystems; reactions are grouped by the subsystem or pathway that their identifiers have in BiGG, VMH, KEGG or MetaCyc, so a group may be only a fragment of its pathway.

1. ATP:D-glucosamine phosphotransferase, EC 2.7.1.1, 2.7.1.8
   ATP + GLUM => ADP + D-Glucosamine phosphate  (cytosol)

2. D-Glucosamine 1-phosphate 1,6-phosphomutase, EC 5.4.2.10, 5.4.2.2
   D-Glucosamine1-phosphate <=> D-Glucosamine phosphate  (cytosol)

3. N-Acetyl-D-glucosamine-6-phosphate amidohydrolase, EC 3.5.1.25
   H2O + N-Acetyl-D-glucosamine 6-phosphate => Acetate + D-Glucosamine phosphate  (cytosol)

4. Acetyl-CoA:D-glucosamine-1-phosphate N-acetyltransferase, EC 2.3.1.157, 2.3.1.4
   Acetyl-CoA + D-Glucosamine1-phosphate => CoA + H+ + N-Acetyl-D-glucosamine1-phosphate  (cytosol)

5. UTP:N-acetyl-alpha-D-glucosamine-1-phosphate uridylyltransferase, EC 2.7.7.23
   UTP + N-Acetyl-D-glucosamine1-phosphate <=> PPi + UDP-N-acetylglucosamine  (cytosol)

6. Phosphoenolpyruvate:UDP-N-acetyl-D-glucosamine, EC 2.5.1.7
   UDP-N-acetylglucosamine + Phosphoenolpyruvate <=> Phosphate + H+ + UDP-N-acetylglucosamine enolpyruvate  (cytosol)

7. UDP-N-acetylmuramate:NADP+ oxidoreductase, EC 1.1.1.158
   NADH + H+ + UDP-N-acetylglucosamine enolpyruvate => NAD + UDP-MurNAc  (cytosol)

8. UDP-N-acetylmuramate:NADP+ oxidoreductase, EC 1.1.1.158
   NADPH + H+ + UDP-N-acetylglucosamine enolpyruvate => NADP + UDP-MurNAc  (cytosol)

9. rxn07476, EC 2.7.8.-
   Undecaprenylphosphate + UDP-L-Ara4FN <=> UDP + Undecaprenyl phosphate alpha-L-Ara4FN  (cytosol)

10. Protein-N(pai)-phosphohistidine:sugar N(pai)-phosphotransferase, EC 2.7.1.69
   N-Acetylmuramate + Protein N-pros-phosphohistidine <=> Protein histidine + MurNAc 6-phosphate  (cytosol)